Pathway: Cationic antimicrobial peptide (CAMP) resistance - Aeromonas veronii TH0426
KEGG pathway avo01503
Organism: Aeromonas veronii TH0426 (Prokaryotes > Bacteria > other Gammaproteobacteria > Aeromonas)
Genes are placed on KEGG's reference pathway by orthology. The organism may not use every step.
Class: Human Diseases > Drug resistance: antimicrobial

## Interactions and regulation (reference wiring, genes placed by orthology)
  Key: -> activation, -| inhibition, => induced expression, =| repressed expression, --- binding, -+- dissociation, ..> indirect effect, -/- lost interaction, ... state change.
  C18G peptide -> AMS64_17035 [phoQ]
  AMS64_17035 [phoQ] -> AMS64_17030 [phoP]
  AMS64_07965 [sapA] --- AMS64_07960 [sapB]
  AMS64_01265 [cpxA] -> AMS64_01270 [cpxR]
  AMS64_01270 [cpxR] => AMS64_19435 [amiABC]; AMS64_13170 [ldtA_B_C_E]; AMS64_22605 [dsbA]; AMS64_18220 [PPIA]
  AMS64_07950 [sapD] --- AMS64_07960 [sapB]
  AMS64_07945 [sapF] --- AMS64_07955 [sapC]
  AMS64_00320 [acrA] group (AMS64_00320 [acrA], AMS64_16715 [acrA], AMS64_13015 [acrA], AMS64_17350 [acrA]) --- AMS64_00325 [acrB]/AMS64_16710 [acrB]/AMS64_13020 [acrB]
  the complex of AMS64_00320 [acrA] group + AMS64_00325 [acrB]/AMS64_16710 [acrB]/AMS64_13020 [acrB] --- tolC
  AMS64_17980 [lpxA] -> KDO2-lipid A

## Genes
  AMS64_17035: histidine kinase [K07637; EC 2.7.13.3]
  AMS64_17030: transcriptional regulator [K07660]
  AMS64_16135: hydrolase [K03760; EC 2.7.8.43]
  AMS64_07965: peptide ABC transporter substrate-binding protein [K19226]
  AMS64_07960: peptide ABC transporter permease [K19227]
  AMS64_07955: peptide ABC transporter permease [K19228]
  AMS64_07950: peptide ABC transporter ATP-binding protein [K19229]
  AMS64_07945: peptide ABC transporter ATP-binding protein [K19230]
  AMS64_01265: histidine kinase [K07640; EC 2.7.13.3]
  AMS64_01270: transcriptional regulator [K07662]
  AMS64_19435: N-acetylmuramoyl-L-alanine amidase [K01448; EC 3.5.1.28]
  AMS64_13170: peptidoglycan-binding protein [K19236]
  AMS64_22605: thiol:disulfide interchange protein [K03673; EC 1.8.4.15]
  AMS64_18220: peptidylprolyl isomerase [K03767; EC 5.2.1.8]
  AMS64_00320: hypothetical protein [K03585]
  AMS64_16715: hemolysin D [K03585]
  AMS64_13015: hemolysin D [K03585]
  AMS64_17350: hemolysin D [K03585]
  AMS64_00325: transporter [K18138]
  AMS64_16710: multidrug transporter [K18138]
  AMS64_13020: RND transporter [K18138]
  tolC (AMS64_03985): outer membrane channel protein [K12340]
  AMS64_17980: UDP-N-acetylglucosamine acyltransferase [K00677; EC 2.3.1.129]
  AMS64_11235: hypothetical protein [K14205; EC 2.3.2.3]
